One subsystem of 1319.3 (emmamglass/Bacterial_Pathogens_GENRE_Database), a genome-scale metabolic model of Streptococcus sp. 'group B': 7 reactions and 4 genes.
The model file names no subsystems; reactions are grouped by the subsystem or pathway that their identifiers have in BiGG, VMH, KEGG or MetaCyc, so a group may be only a fragment of its pathway.
Gene identifiers with a prefix, such as sag:SAG1079, appear to be sequence matches in KEGG and can belong to other species.

1. 2-Hydroxy-5-Methyl-Cis,Cis-Muconate 2-Oxo-5-Methyl-Cis-Muconate Isomerase, EC 5.3.2.-
   2-Hydroxy-5-methyl-cis,cis-muconate <-> 2-Oxo-5-methyl-cis-muconate  (cytosol)
   Genes: sag:SAG1079

2. 4-Methylcatechol:oxygen 2,3-oxidoreductase(decyclizing), EC 1.13.11.2
   4-Methylcatechol + O2 -> 2-Hydroxy-5-methyl-cis,cis-muconic semialdehyde + H+  (cytosol)
   Genes: eth:CK496_10550 or sagt:GBSCOH1_1881

3. 3-Methylcatechol:oxygen 2,3-oxidoreductase(decyclizing), EC 1.13.11.2
   3-Methylcatechol + O2 -> 2-Hydroxy-6-oxo-hept-2,4-dienoate + H+  (cytosol)
   Genes: eth:CK496_10550 or sagt:GBSCOH1_1881

4. rxn03603, EC 1.14.12.-
   Toluate + NADPH + O2 + H+ -> 4-Methylcyclohexa-3,5-diene-1,2-cis-diol-1-carboxylic acid + NADP  (cytosol)
   Genes: sfd:USDA257_c54430

5. rxn03728, EC 1.14.12.-
   o-Toluate + NADH + O2 + H+ -> 1,2-Dihydroxy-6-methylcyclohexa-3,5-dienecarboxylate + NAD  (cytosol)
   Genes: sfd:USDA257_c54430

6. benzoate 1,2-dioxygenase, EC 1.14.12.-
   NADH + O2 + H+ + Toluate -> 4-Methylcyclohexa-3,5-diene-1,2-cis-diol-1-carboxylic acid + NAD  (cytosol)
   Genes: sfd:USDA257_c54430

7. benzoate 1,2-dioxygenase, EC 1.14.12.-
   m-toluate + NADH + O2 + H+ -> 1,2-Dihydroxy-3-methylcyclohexa-3,5-dienecarboxylate + NAD  (cytosol)
   Genes: sfd:USDA257_c54430

Subsystem: Xylene degradation